A KEGG organism pathway
Organism: Pandoraea sp. XY-2 (Prokaryotes > Bacteria > Betaproteobacteria > Pandoraea)
The steps and any description are KEGG's general ones. This genome's genes are matched to them by orthology.

Genes:
- mutS (DRB87_08425): DNA mismatch repair protein MutS [K03555]
- DRB87_01765: ATP-dependent helicase [K03657; EC 5.6.2.4]
- DRB87_17935: exodeoxyribonuclease VII large subunit [K03601; EC 3.1.11.6]
- DRB87_14865: exodeoxyribonuclease VII small subunit [K03602; EC 3.1.11.6]
- recJ (DRB87_08280): single-stranded-DNA-specific exonuclease RecJ [K07462; EC 3.1.-.-]
- DRB87_02935: single-stranded DNA-binding protein [K03111]
- DRB87_17455: DNA polymerase III subunit alpha [K02337; EC 2.7.7.7]
- DRB87_00010: DNA polymerase III subunit beta [K02338; EC 2.7.7.7]
- DRB87_19735: DNA polymerase III subunit delta [K02340; EC 2.7.7.7]
- holB (DRB87_12515): DNA polymerase III subunit delta' [K02341; EC 2.7.7.7]
- DRB87_16830: ethanolamine utilization protein [K02342; EC 2.7.7.7]
- DRB87_05550: DNA polymerase III subunit chi [K02339; EC 2.7.7.7]
- ligA (DRB87_10125): DNA ligase [K01972; EC 6.5.1.2]

The pathway described above: Mismatch repair - Pandoraea sp. XY-2
KEGG pathway pand03430
Class: Genetic Information Processing > Replication and repair
